Generated by homology with MetaCyc database (JunGeng/Microbiota-D3): UDP-N-acetyl-D-galactosamine biosynthesis II
Organism: an organism or community that the file does not name
4 reactions and 8 genes.

1. glucokinase;alpha-D-glucopyranose 6-kinase;ATP:D-glucose 6-phosphotransferase;hexokinase (GLUCOKIN-RXN), EC 2.7.1.1, 2.7.1.2
   ATP + D-Glucose -> ADP + D-glucose-6-phosphate + H+  (system)
   Genes: WP_003528183.1 or WP_003528579.1 or WP_003531626.1 or WP_003532771.1 or WP_081446289.1
   Rhea 17825; KEGG R01786, R00299

2. phosphohexose isomerase;phosphoglucose isomerase;glucose-6-phosphate isomerase;Glucose-6-phosphate isomerase;glucose 6-phosphate isomerase (PGLUCISOM-RXN), EC 5.3.1.9
   D-glucose-6-phosphate <-> beta-D-fructofuranose 6-phosphate  (system)
   Genes: WP_003527985.1
   Rhea 11819; KEGG R00771

3. UDP-N-acetylglucosamine pyrophosphorylase;N-acetylglucosamine-1-phosphate uridylyltransferase;N-acetylglucosamine-1-phosphate uridyltransferase;UDP-N-acetylglucosamine diphosphorylase (NAG1P-URIDYLTRANS-RXN), EC 2.7.7.23
   N-acetyl-alpha-D-glucosamine 1-phosphate + H+ + UTP -> diphosphate + UDP-N-acetyl-alpha-D-glucosamine  (system)
   Genes: WP_004465491.1
   Rhea 13510; KEGG R00416

4. UDP-N-acetylglucosamine C4-epimerase;UDP-N-acetylgalactosamine 4-epimerase;UDP-N-acetylglucosamine 4-epimerase;UDP-N-acetylglucosamine 4'-epimerase;UDP-N-acetyl-glucosamine 4-epimerase (UDP-N-ACETYLGLUCOSAMINE-4-EPIMERASE-RXN), EC 5.1.3.7
   UDP-N-acetyl-alpha-D-glucosamine <-> UDP-N-acetyl-alpha-D-galactosamine  (system)
   Genes: WP_003530610.1
   Rhea 20520; KEGG R00418

Genes: WP_003528183.1, WP_003528579.1, WP_003531626.1, WP_003532771.1, WP_081446289.1, WP_003530610.1, WP_003527985.1, WP_004465491.1